One subsystem of AGORA2 Lactobacillus iners LEAF 3008A a, a genome-scale metabolic model of Lactobacillus iners LEAF 3008A a, version 2.01: 14 reactions and 22 genes.
Reactions are grouped by the subsystem they have in other AGORA2 strains.

1. Deoxyribokinase, EC 2.7.1.15
   ATP + 2-deoxy-D-ribose => 2-deoxy-D-ribose 5-phosphate(2-) + ADP + H+  (cytoplasm)
   Genes: WP_006730144.1 or HMPREF9219_RS04620

2. beta-D-Glucose-6-phosphateNADP+ 1-oxoreductase, EC 1.1.1.49
   beta-D-glucose 6-phosphate + NADP+ <=> 6-phospho-D-glucono-1,5-lactone + H+ + NADPH  (cytoplasm)
   Genes: 879304.3.65_46.peg

3. 6-Phosphogluconolactonase, EC 3.1.1.31
   6-phospho-D-glucono-1,5-lactone + H2O => 6-Phospho-D-gluconate + H+  (cytoplasm)
   Genes: 879304.3.17_32.peg

4. Phosphogluconate Dehydrogenase, EC 1.1.1.351, 1.1.1.44
   6-Phospho-D-gluconate + NADP+ => CO2 + NADPH + D-ribulose 5-phosphate(2-)  (cytoplasm)
   Genes: 879304.3.629_18.peg

5. Ribulose 5-Phosphate 3-Epimerase, EC 5.1.3.1
   D-ribulose 5-phosphate(2-) <=> D-xylulose 5-phosphate(2-)  (cytoplasm)
   Genes: rpe [WP_006732291.1] or HMPREF9219_RS04705

6. D-Xylulose 5-phosphate D-glyceraldehyde-3-phosphate-lyase, EC 4.1.2.22
   phosphate + D-xylulose 5-phosphate(2-) => Acetyl phosphate + Glyceraldehyde 3-phosphate + H2O  (cytoplasm)
   Genes: HMPREF9219_RS04600 or WP_006729148.1

7. Ribose-5-Phosphate Isomerase, EC 5.3.1.6
   alpha-D-Ribose 5-phosphate <=> D-ribulose 5-phosphate(2-)  (cytoplasm)
   Genes: HMPREF9219_RS04615 or rpiA [WP_006729151.1]

8. glucose 6-phosphate dehydrogenase
   D-Glucose 6-phosphate + NADP+ => 6-phospho-D-glucono-1,5-lactone + H+ + NADPH  (cytoplasm)
   Genes: 879304.3.65_46.peg

9. ATP:Sedoheptulose 1-Phosphotransferase, EC 2.7.1.3
   Sedoheptulose + ATP <=> Sedoheptulose 1-phosphate + ADP + H+  (cytoplasm)
   Genes: HMPREF9219_RS02155

10. ATPSedoheptulose 7-phosphate 1-phosphotransferase, EC 2.7.1.11
   ATP + Sedoheptulose 7-phosphate => ADP + H+ + Sedoheptulose 1,7-bisphosphate  (cytoplasm)
   Genes: HMPREF9219_RS03710 or HMPREF9219_RS03280 or HMPREF9219_RS03285

11. Sedoheptulose 1,7-bisphosphate D-glyceraldehyde-3-phosphate-lyase, EC 4.1.2.13
   Sedoheptulose 1,7-bisphosphate <=> Dihydroxyacetone phosphate + D-Erythrose 4-phosphate  (cytoplasm)
   Genes: HMPREF9219_RS01260

12. Phosphopentomutase, EC 5.4.2.-, 5.4.2.2, 5.4.2.7
   alpha-D-Ribose 1-phosphate <=> alpha-D-Ribose 5-phosphate  (cytoplasm)
   Genes: WP_006733507.1 or HMPREF9219_RS01915

13. Phosphoribosylpyrophosphate Synthetase, EC 2.7.6.1
   ATP + alpha-D-Ribose 5-phosphate <=> AMP + H+ + 5-Phospho-alpha-D-ribose 1-diphosphate  (cytoplasm)
   Genes: WP_006731442.1 or HMPREF9219_RS02580 or G6Z82_RS06275 [WP_006729342.1] or HMPREF9219_RS02905

14. Ribokinase, EC 2.7.1.15
   ATP + D-ribose => ADP + H+ + alpha-D-Ribose 5-phosphate  (cytoplasm)
   Genes: WP_006730144.1 or HMPREF9219_RS04620

Genes: WP_006730144.1, HMPREF9219_RS04620, HMPREF9219_RS01260, 879304.3.65_46.peg, 879304.3.629_18.peg, HMPREF9219_RS02155, HMPREF9219_RS03710, HMPREF9219_RS03280, HMPREF9219_RS03285, 879304.3.17_32.peg, WP_006733507.1, HMPREF9219_RS01915, WP_006731442.1, HMPREF9219_RS02580, G6Z82_RS06275, HMPREF9219_RS02905, rpe, HMPREF9219_RS04705, HMPREF9219_RS04615, rpiA, HMPREF9219_RS04600, WP_006729148.1

Subsystem: Pentose phosphate pathway